AGORA2 Acinetobacter baumannii Ab44444: Fructose and mannose metabolism
Organism: Acinetobacter baumannii Ab44444
3 reactions and 4 genes.

reaction | equation | compartment | EC | gene rule | PMID
FBA2: D-Fructose 1-Phosphate D-Glyceraldehyde-3-Phosphate-Lyase | D-Fructose 1-phosphate ⇌ Dihydroxyacetone phosphate + D-Glyceraldehyde | cytosol | 4.1.2.13 | W9M_RS16090 | -
PMANM: Phosphomannomutase | D-Mannose 1-phosphate ⇌ D-Mannose 6-phosphate | cytosol | 5.4.2.8 | W9M_RS10670 or W9M_RS21335 | -
MAN6PI: Mannose-6-Phosphate Isomerase | D-Mannose 6-phosphate ⇌ D-Fructose 6-phosphate | cytosol | 5.3.1.8 | W9M_RS11050 | -

Genes: W9M_RS16090, W9M_RS11050, W9M_RS10670, W9M_RS21335